Transport, periplasmatic in Salmonella enterica subsp enterica serovar Montevideo str CT 02035278 (part 2 of 5)
Subsystem of AGORA2 Salmonella enterica subsp enterica serovar Montevideo str CT 02035278, a genome-scale metabolic model of Salmonella enterica subsp enterica serovar Montevideo str CT 02035278, version 2.01. It holds 1046 reactions.

reaction | equation | compartment | EC | gene rule | PMID
Alpha-Hydroxyalprazolam Glucuronide diffusion extracellular to periplasm | Alpha-Hydroxyalprazolam Glucuronide [extracellular space] <=> Alpha-Hydroxyalprazolam Glucuronide [periplasm] | several | - | - | -
Glucuronate transport in via proton symport Alpha-Hydroxyalprazolam Glucuronide, periplasmatic | Alpha-Hydroxyalprazolam Glucuronide [periplasm] + H+ [periplasm] => Alpha-Hydroxyalprazolam Glucuronide [cytosol] + H+ [cytosol] | several | - | - | -
beta-glucuronidase reaction product export Alpha-Hydroxyalprazolam, periplasmatic | Alpha-Hydroxyalprazolam [cytosol] => Alpha-Hydroxyalprazolam [periplasm] | several | - | - | -
Alpha-Hydroxyalprazolam diffusion extracellular to periplasm | Alpha-Hydroxyalprazolam [extracellular space] <=> Alpha-Hydroxyalprazolam [periplasm] | several | - | - | -
Desmethylalfentanil Glucuronide (AM14 Glucuronide) diffusion extracellular to periplasm | Desmethylalfentanil Glucuronide (AM14 Glucuronide) [extracellular space] <=> Desmethylalfentanil Glucuronide (AM14 Glucuronide) [periplasm] | several | - | - | -
Glucuronate transport in via proton symport Desmethylalfentanil Glucuronide (AM14 Glucuronide), periplasmatic | Desmethylalfentanil Glucuronide (AM14 Glucuronide) [periplasm] + H+ [periplasm] => Desmethylalfentanil Glucuronide (AM14 Glucuronide) [cytosol] + H+ [cytosol] | several | - | - | -
beta-glucuronidase reaction product export Desmethylalfentanil (AM14), periplasmatic | Desmethylalfentanil (AM14) [cytosol] => Desmethylalfentanil (AM14) [periplasm] | several | - | - | -
Desmethylalfentanil (AM14) diffusion extracellular to periplasm | Desmethylalfentanil (AM14) [extracellular space] <=> Desmethylalfentanil (AM14) [periplasm] | several | - | - | -
beta-glucuronidase reaction product export AM1c (cyclosporine), periplasmatic | AM1c (cyclosporine) [cytosol] => AM1c (cyclosporine) [periplasm] | several | - | - | -
AM1c (cyclosporine) diffusion extracellular to periplasm | AM1c (cyclosporine) [extracellular space] <=> AM1c (cyclosporine) [periplasm] | several | - | - | -
AM1c-glucuronide (cyclosporine) diffusion extracellular to periplasm | AM1c-glucuronide (cyclosporine) [extracellular space] <=> AM1c-glucuronide (cyclosporine) [periplasm] | several | - | - | -
Glucuronate transport in via proton symport AM1c-glucuronide (cyclosporine), periplasmatic | AM1c-glucuronide (cyclosporine) [periplasm] + H+ [periplasm] => AM1c-glucuronide (cyclosporine) [cytosol] + H+ [cytosol] | several | - | - | -
N-(4-Hydroxyphenyl)Propanamide Glucuronide (AM5 Glucuronide) diffusion extracellular to periplasm | N-(4-Hydroxyphenyl)Propanamide Glucuronide (AM5 Glucuronide) [extracellular space] <=> N-(4-Hydroxyphenyl)Propanamide Glucuronide (AM5 Glucuronide) [periplasm] | several | - | - | -
Glucuronate transport in via proton symport N-(4-Hydroxyphenyl)Propanamide Glucuronide (AM5 Glucuronide), periplasmatic | N-(4-Hydroxyphenyl)Propanamide Glucuronide (AM5 Glucuronide) [periplasm] + H+ [periplasm] => N-(4-Hydroxyphenyl)Propanamide Glucuronide (AM5 Glucuronide) [cytosol] + H+ [cytosol] | several | - | - | -
beta-glucuronidase reaction product export N-(4-Hydroxyphenyl)Propanamide (AM5), periplasmatic | N-(4-Hydroxyphenyl)Propanamide (AM5) [cytosol] => N-(4-Hydroxyphenyl)Propanamide (AM5) [periplasm] | several | - | - | -
N-(4-Hydroxyphenyl)Propanamide (AM5) diffusion extracellular to periplasm | N-(4-Hydroxyphenyl)Propanamide (AM5) [extracellular space] <=> N-(4-Hydroxyphenyl)Propanamide (AM5) [periplasm] | several | - | - | -
Desmethylnoralfentanil Glucuronide (AM6 Glucuronide) diffusion extracellular to periplasm | Desmethylnoralfentanil Glucuronide (AM6 Glucuronide) [extracellular space] <=> Desmethylnoralfentanil Glucuronide (AM6 Glucuronide) [periplasm] | several | - | - | -
Glucuronate transport in via proton symport Desmethylnoralfentanil Glucuronide (AM6 Glucuronide), periplasmatic | Desmethylnoralfentanil Glucuronide (AM6 Glucuronide) [periplasm] + H+ [periplasm] => Desmethylnoralfentanil Glucuronide (AM6 Glucuronide) [cytosol] + H+ [cytosol] | several | - | - | -
beta-glucuronidase reaction product export Desmethylnoralfentanil (AM6), periplasmatic | Desmethylnoralfentanil (AM6) [cytosol] => Desmethylnoralfentanil (AM6) [periplasm] | several | - | - | -
Desmethylnoralfentanil (AM6) diffusion extracellular to periplasm | Desmethylnoralfentanil (AM6) [extracellular space] <=> Desmethylnoralfentanil (AM6) [periplasm] | several | - | - | -
Carboxylamiodarone Glucuronide (M19) diffusion extracellular to periplasm | Carboxylamiodarone Glucuronide (M19) [extracellular space] <=> Carboxylamiodarone Glucuronide (M19) [periplasm] | several | - | - | -
Glucuronate transport in via proton symport Carboxylamiodarone Glucuronide (M19), periplasmatic | Carboxylamiodarone Glucuronide (M19) [periplasm] + H+ [periplasm] => Carboxylamiodarone Glucuronide (M19) [cytosol] + H+ [cytosol] | several | - | - | -
beta-glucuronidase reaction product export Carboxylamiodarone (M12), periplasmatic | Carboxylamiodarone (M12) [cytosol] => Carboxylamiodarone (M12) [periplasm] | several | - | - | -
Carboxylamiodarone (M12) diffusion extracellular to periplasm | Carboxylamiodarone (M12) [extracellular space] <=> Carboxylamiodarone (M12) [periplasm] | several | - | - | -
Amiodarone Glucuronide (M16) diffusion extracellular to periplasm | Amiodarone Glucuronide (M16) [extracellular space] <=> Amiodarone Glucuronide (M16) [periplasm] | several | - | - | -
Glucuronate transport in via proton symport Amiodarone Glucuronide (M16), periplasmatic | Amiodarone Glucuronide (M16) [periplasm] + H+ [periplasm] => Amiodarone Glucuronide (M16) [cytosol] + H+ [cytosol] | several | - | - | -
beta-glucuronidase reaction product export Amiodarone, periplasmatic | Amiodarone [cytosol] => Amiodarone [periplasm] | several | - | - | -
Amiodarone diffusion extracellular to periplasm | Amiodarone [extracellular space] <=> Amiodarone [periplasm] | several | - | - | -
Amantadine M6 Glucuronide diffusion extracellular to periplasm | Amantadine M6 Glucuronide [extracellular space] <=> Amantadine M6 Glucuronide [periplasm] | several | - | - | -
Glucuronate transport in via proton symport Amantadine M6 Glucuronide, periplasmatic | Amantadine M6 Glucuronide [periplasm] + H+ [periplasm] => Amantadine M6 Glucuronide [cytosol] + H+ [cytosol] | several | - | - | -
beta-glucuronidase reaction product export Oxidation Product Of M3 M6, periplasmatic | Oxidation Product Of M3 M6 [cytosol] => Oxidation Product Of M3 M6 [periplasm] | several | - | - | -
Oxidation Product Of M3 M6 diffusion extracellular to periplasm | Oxidation Product Of M3 M6 [extracellular space] <=> Oxidation Product Of M3 M6 [periplasm] | several | - | - | -
4-Aminobenzoylglycine Glucuronide diffusion extracellular to periplasm | 4-Aminobenzoylglycine Glucuronide [extracellular space] <=> 4-Aminobenzoylglycine Glucuronide [periplasm] | several | - | - | -
Glucuronate transport in via proton symport 4-Aminobenzoylglycine Glucuronide, periplasmatic | 4-Aminobenzoylglycine Glucuronide [periplasm] + H+ [periplasm] => 4-Aminobenzoylglycine Glucuronide [cytosol] + H+ [cytosol] | several | - | - | -
beta-glucuronidase reaction product export 4-Aminobenzoylglycine, periplasmatic | 4-Aminobenzoylglycine [cytosol] => 4-Aminobenzoylglycine [periplasm] | several | - | - | -
4-Aminobenzoylglycine diffusion extracellular to periplasm | 4-Aminobenzoylglycine [extracellular space] <=> 4-Aminobenzoylglycine [periplasm] | several | - | - | -
7-Amino Nitrozepam diffusion extracellular to periplasm | 7-Amino Nitrozepam [extracellular space] <=> 7-Amino Nitrozepam [periplasm] | several | - | - | -
L-arabinose diffusion extracellular to periplasm | L-arabinose [extracellular space] <=> L-arabinose [periplasm] | several | - | - | -
L-arabinose transport via ABC system, periplasmatic | L-arabinose [periplasm] + ATP [cytosol] + H2O [cytosol] => ADP [cytosol] + L-arabinose [cytosol] + H+ [cytosol] + phosphate [cytosol] | several | 3.6.3.17 | - | -
Arbutin diffusion extracellular to periplasm | Arbutin [extracellular space] <=> Arbutin [periplasm] | several | - | - | -
arbutin transport via PEP:Pyr PTS, periplasmatic | Arbutin [periplasm] + Phosphoenolpyruvate [cytosol] => Arbutin 6-phosphate [cytosol] + Pyruvate [cytosol] | several | - | - | -
L-arginine diffusion extracellular to periplasm | L-arginine [extracellular space] <=> L-arginine [periplasm] | several | - | - | -
Y+Lat2 Utilized Transport, periplasmatic | L-arginine [periplasm] + Ornithine [cytosol] <=> L-arginine [cytosol] + Ornithine [periplasm] | several | - | - | -
ornithine transport via ABC system, periplasmatic | ATP [cytosol] + H2O [cytosol] + Ornithine [periplasm] => ADP [cytosol] + H+ [cytosol] + Ornithine [cytosol] + phosphate [cytosol] | several | 3.6.3.21 | - | -
orntithine reversible transport in via proton symport, periplasmatic | H+ [periplasm] + Ornithine [periplasm] <=> H+ [cytosol] + Ornithine [cytosol] | several | - | - | -
putrescine/ornithine antiporter, periplasmatic | Ornithine [cytosol] + Putrescine [periplasm] <=> Ornithine [periplasm] + Putrescine [cytosol] | several | - | - | -
Ornithine diffusion extracellular to periplasm | Ornithine [extracellular space] <=> Ornithine [periplasm] | several | - | - | -
L-asparagine diffusion extracellular to periplasm | L-asparagine [extracellular space] <=> L-asparagine [periplasm] | several | - | - | -
L-asparagine reversible transport via proton symport, periplasmatic | L-asparagine [periplasm] + H+ [periplasm] <=> L-asparagine [cytosol] + H+ [cytosol] | several | - | - | -
L-aspartate diffusion extracellular to periplasm | L-aspartate [extracellular space] <=> L-aspartate [periplasm] | several | - | - | -
L-aspartate transport via ABC system, periplasmatic | L-aspartate [periplasm] + ATP [cytosol] + H2O [cytosol] => ADP [cytosol] + L-aspartate [cytosol] + H+ [cytosol] + phosphate [cytosol] | several | 3.6.3.21 | - | -
Aspartate transport via proton symport (2 H) irreversible, periplasmatic | L-aspartate [periplasm] + 2 H+ [periplasm] => L-aspartate [cytosol] + 2 H+ [cytosol] | several | - | - | -
L-asparate transport via proton symport (3 H), periplasmatic | L-aspartate [periplasm] + 3 H+ [periplasm] => L-aspartate [cytosol] + 3 H+ [cytosol] | several | - | - | -
beta-glucuronidase reaction product export atorvastatin-acid, periplasmatic | atorvastatin-acid [cytosol] => atorvastatin-acid [periplasm] | several | - | - | -
atorvastatin-acid diffusion extracellular to periplasm | atorvastatin-acid [extracellular space] <=> atorvastatin-acid [periplasm] | several | - | - | -
atorvastatin-acyl-glucuronide / G2 diffusion extracellular to periplasm | atorvastatin-acyl-glucuronide / G2 [extracellular space] <=> atorvastatin-acyl-glucuronide / G2 [periplasm] | several | - | - | -
Glucuronate transport in via proton symport atorvastatin-acyl-glucuronide / G2, periplasmatic | atorvastatin-acyl-glucuronide / G2 [periplasm] + H+ [periplasm] => atorvastatin-acyl-glucuronide / G2 [cytosol] + H+ [cytosol] | several | - | - | -
atorvastatin-ether-glucuronide -G1 diffusion extracellular to periplasm | atorvastatin-ether-glucuronide -G1 [extracellular space] <=> atorvastatin-ether-glucuronide -G1 [periplasm] | several | - | - | -
Glucuronate transport in via proton symport atorvastatin-ether-glucuronide -G1, periplasmatic | atorvastatin-ether-glucuronide -G1 [periplasm] + H+ [periplasm] => atorvastatin-ether-glucuronide -G1 [cytosol] + H+ [cytosol] | several | - | - | -
atorvastatin-lactone-ether-glucuronide / G3 diffusion extracellular to periplasm | atorvastatin-lactone-ether-glucuronide / G3 [extracellular space] <=> atorvastatin-lactone-ether-glucuronide / G3 [periplasm] | several | - | - | -
Glucuronate transport in via proton symport atorvastatin-lactone-ether-glucuronide / G3, periplasmatic | atorvastatin-lactone-ether-glucuronide / G3 [periplasm] + H+ [periplasm] => atorvastatin-lactone-ether-glucuronide / G3 [cytosol] + H+ [cytosol] | several | - | - | -
beta-glucuronidase reaction product export atorvastatin-lactone, periplasmatic | atorvastatin-lactone [cytosol] => atorvastatin-lactone [periplasm] | several | - | - | -
atorvastatin-lactone diffusion extracellular to periplasm | atorvastatin-lactone [extracellular space] <=> atorvastatin-lactone [periplasm] | several | - | - | -
(R)-3-hydroxybutyrate diffusion extracellular to periplasm | (R)-3-hydroxybutyrate [extracellular space] <=> (R)-3-hydroxybutyrate [periplasm] | several | - | - | -
Transport of (R)-3-hydroxybutanoate [extraorganism-cytosol](passive), periplasmatic | (R)-3-hydroxybutyrate [periplasm] <=> (R)-3-hydroxybutyrate [cytosol] | several | - | - | -
Bis-(P-Hydroxy-Phenyl)-Pyridyl-2-Methane Glucuronide diffusion extracellular to periplasm | Bis-(P-Hydroxy-Phenyl)-Pyridyl-2-Methane Glucuronide [extracellular space] <=> Bis-(P-Hydroxy-Phenyl)-Pyridyl-2-Methane Glucuronide [periplasm] | several | - | - | -
Glucuronate transport in via proton symport Bis-(P-Hydroxy-Phenyl)-Pyridyl-2-Methane Glucuronide, periplasmatic | Bis-(P-Hydroxy-Phenyl)-Pyridyl-2-Methane Glucuronide [periplasm] + H+ [periplasm] => Bis-(P-Hydroxy-Phenyl)-Pyridyl-2-Methane Glucuronide [cytosol] + H+ [cytosol] | several | - | - | -
beta-glucuronidase reaction product export (Bis-(P-Hydroxyphenyl)-Pyridyl-2-Methane, periplasmatic | (Bis-(P-Hydroxyphenyl)-Pyridyl-2-Methane [cytosol] => (Bis-(P-Hydroxyphenyl)-Pyridyl-2-Methane [periplasm] | several | - | - | -
(Bis-(P-Hydroxyphenyl)-Pyridyl-2-Methane diffusion extracellular to periplasm | (Bis-(P-Hydroxyphenyl)-Pyridyl-2-Methane [extracellular space] <=> (Bis-(P-Hydroxyphenyl)-Pyridyl-2-Methane [periplasm] | several | - | - | -
beta-glucuronidase reaction product export BILR 355, periplasmatic | BILR 355 [cytosol] => BILR 355 [periplasm] | several | - | - | -
BILR 355 diffusion extracellular to periplasm | BILR 355 [extracellular space] <=> BILR 355 [periplasm] | several | - | - | -
BILR M10 diffusion extracellular to periplasm | BILR M10 [extracellular space] <=> BILR M10 [periplasm] | several | - | - | -
Glucuronate transport in via proton symport BILR M10, periplasmatic | BILR M10 [periplasm] + H+ [periplasm] => BILR M10 [cytosol] + H+ [cytosol] | several | - | - | -
BILR M12 diffusion extracellular to periplasm | BILR M12 [extracellular space] <=> BILR M12 [periplasm] | several | - | - | -
Glucuronate transport in via proton symport BILR M12, periplasmatic | BILR M12 [periplasm] + H+ [periplasm] => BILR M12 [cytosol] + H+ [cytosol] | several | - | - | -
beta-glucuronidase reaction product export BILR M14, periplasmatic | BILR M14 [cytosol] => BILR M14 [periplasm] | several | - | - | -
BILR M14 diffusion extracellular to periplasm | BILR M14 [extracellular space] <=> BILR M14 [periplasm] | several | - | - | -
BILR M15 diffusion extracellular to periplasm | BILR M15 [extracellular space] <=> BILR M15 [periplasm] | several | - | - | -
Glucuronate transport in via proton symport BILR M15, periplasmatic | BILR M15 [periplasm] + H+ [periplasm] => BILR M15 [cytosol] + H+ [cytosol] | several | - | - | -
BILR M16 diffusion extracellular to periplasm | BILR M16 [extracellular space] <=> BILR M16 [periplasm] | several | - | - | -
Glucuronate transport in via proton symport BILR M16, periplasmatic | BILR M16 [periplasm] + H+ [periplasm] => BILR M16 [cytosol] + H+ [cytosol] | several | - | - | -
beta-glucuronidase reaction product export BILR M7, periplasmatic | BILR M7 [cytosol] => BILR M7 [periplasm] | several | - | - | -
BILR M7 diffusion extracellular to periplasm | BILR M7 [extracellular space] <=> BILR M7 [periplasm] | several | - | - | -
Bosentan Glucuronide diffusion extracellular to periplasm | Bosentan Glucuronide [extracellular space] <=> Bosentan Glucuronide [periplasm] | several | - | - | -
Glucuronate transport in via proton symport Bosentan Glucuronide, periplasmatic | Bosentan Glucuronide [periplasm] + H+ [periplasm] => Bosentan Glucuronide [cytosol] + H+ [cytosol] | several | - | - | -
beta-glucuronidase reaction product export Bosentan, periplasmatic | Bosentan [cytosol] => Bosentan [periplasm] | several | - | - | -
Bosentan diffusion extracellular to periplasm | Bosentan [extracellular space] <=> Bosentan [periplasm] | several | - | - | -
Benzamide transport via proton symport, periplasm | Benzamide [periplasm] + H+ [periplasm] <=> Benzamide [cytosol] + H+ [cytosol] | several | - | - | -
Benzoic Acid Glucuronide diffusion extracellular to periplasm | Benzoic Acid Glucuronide [extracellular space] <=> Benzoic Acid Glucuronide [periplasm] | several | - | - | -
Glucuronate transport in via proton symport Benzoic Acid Glucuronide, periplasmatic | Benzoic Acid Glucuronide [periplasm] + H+ [periplasm] => Benzoic Acid Glucuronide [cytosol] + H+ [cytosol] | several | - | - | -
beta-glucuronidase reaction product export Benzoate, periplasmatic | benzoate [cytosol] => benzoate [periplasm] | several | - | - | -
benzoate diffusion extracellular to periplasm | benzoate [extracellular space] <=> benzoate [periplasm] | several | - | - | -
calcium(2+) diffusion extracellular to periplasm | calcium(2+) [extracellular space] <=> calcium(2+) [periplasm] | several | 3.6.3.8 | - | -
Calcium transport via proton antiport, irreversible, periplasmatic | calcium(2+) [periplasm] + H+ [cytosol] => calcium(2+) [cytosol] + H+ [periplasm] | several | - | - | -
S-carboxy ibuprofen glucuronide diffusion extracellular to periplasm | S-carboxy ibuprofen glucuronide [extracellular space] <=> S-carboxy ibuprofen glucuronide [periplasm] | several | - | - | -
Glucuronate transport in via proton symport (in),S-carboxy ibuprofen glucuronide, periplasmatic | S-carboxy ibuprofen glucuronide [periplasm] + H+ [periplasm] => S-carboxy ibuprofen glucuronide [cytosol] + H+ [cytosol] | several | - | - | -
beta-glucuronidase reaction product export,S-carboxy ibuprofen, periplasmatic | S-carboxy ibuprofen [cytosol] => S-carboxy ibuprofen [periplasm] | several | - | - | -
S-carboxy ibuprofen diffusion extracellular to periplasm | S-carboxy ibuprofen [extracellular space] <=> S-carboxy ibuprofen [periplasm] | several | - | - | -
Cob(I)alamin diffusion extracellular to periplasm | Cob(I)alamin [extracellular space] <=> Cob(I)alamin [periplasm] | several | - | - | -
Cob(1)alamin transport via ABC system, periplasmatic | ATP [cytosol] + Cob(I)alamin [periplasm] + H2O [cytosol] => ADP [cytosol] + Cob(I)alamin [cytosol] + H+ [cytosol] + phosphate [cytosol] | several | 3.6.3.33 | - | -
Cobalamin secretion, periplasmatic | Cob(I)alamin [cytosol] => Cob(I)alamin [periplasm] | several | - | - | -
Cob(II)alamin diffusion extracellular to periplasm | Cob(II)alamin [extracellular space] <=> Cob(II)alamin [periplasm] | several | - | - | -
Cob(II)alamin transport via ABC system, periplasmatic | ATP [cytosol] + Cob(II)alamin [periplasm] + H2O [cytosol] => ADP [cytosol] + Cob(II)alamin [cytosol] + H+ [cytosol] + phosphate [cytosol] | several | - | - | -
Carbamazepine Glucuronide diffusion extracellular to periplasm | Carbamazepine Glucuronide [extracellular space] <=> Carbamazepine Glucuronide [periplasm] | several | - | - | -
Glucuronate transport in via proton symport Carbamazepine Glucuronide, periplasmatic | Carbamazepine Glucuronide [periplasm] + H+ [periplasm] => Carbamazepine Glucuronide [cytosol] + H+ [cytosol] | several | - | - | -
beta-glucuronidase reaction product export Carbamazepine, periplasmatic | Carbamazepine [cytosol] => Carbamazepine [periplasm] | several | - | - | -
Carbamazepine diffusion extracellular to periplasm | Carbamazepine [extracellular space] <=> Carbamazepine [periplasm] | several | - | - | -
cadmium transport out via ABC system, periplasmatic | ATP [cytosol] + Cadmium [cytosol] + H2O [cytosol] => ADP [cytosol] + Cadmium [periplasm] + H+ [cytosol] + phosphate [cytosol] | several | - | - | -
Cadmium diffusion extracellular to periplasm | Cadmium [extracellular space] <=> Cadmium [periplasm] | several | - | - | -
CD6168 Glucuronide diffusion extracellular to periplasm | CD6168 Glucuronide [extracellular space] <=> CD6168 Glucuronide [periplasm] | several | - | - | -
Glucuronate transport in via proton symport CD6168 Glucuronide, periplasmatic | CD6168 Glucuronide [periplasm] + H+ [periplasm] => CD6168 Glucuronide [cytosol] + H+ [cytosol] | several | - | - | -
beta-glucuronidase reaction product export CD6168, periplasmatic | CD6168 [cytosol] => CD6168 [periplasm] | several | - | - | -
CD6168 diffusion extracellular to periplasm | CD6168 [extracellular space] <=> CD6168 [periplasm] | several | - | - | -
L-cysteinylglycine diffusion extracellular to periplasm | L-cysteinylglycine [extracellular space] <=> L-cysteinylglycine [periplasm] | several | - | - | -
L-cysteinylglycine transport via ABC system, periplasmatic | ATP [cytosol] + L-cysteinylglycine [periplasm] + H2O [cytosol] => ADP [cytosol] + L-cysteinylglycine [cytosol] + H+ [cytosol] + phosphate [cytosol] | several | - | - | -
Chloramphenicol 3-Glucuronide diffusion extracellular to periplasm | Chloramphenicol 3-Glucuronide [extracellular space] <=> Chloramphenicol 3-Glucuronide [periplasm] | several | - | - | -
Glucuronate transport in via proton symport Chloramphenicol 3-Glucuronide, periplasmatic | Chloramphenicol 3-Glucuronide [periplasm] + H+ [periplasm] => Chloramphenicol 3-Glucuronide [cytosol] + H+ [cytosol] | several | - | - | -
beta-glucuronidase reaction product export Chloramphenicol, periplasmatic | Chloramphenicol [cytosol] => Chloramphenicol [periplasm] | several | - | - | -
Chloramphenicol diffusion extracellular to periplasm | Chloramphenicol [extracellular space] <=> Chloramphenicol [periplasm] | several | - | - | -
Citrate diffusion extracellular to periplasm | Citrate [extracellular space] <=> Citrate [periplasm] | several | - | - | -
citrate transport in via proton symport, periplasmatic | Citrate [periplasm] + H+ [periplasm] => Citrate [cytosol] + H+ [cytosol] | several | - | - | -
Citrate transport via succinate antiport, periplasmatic | Citrate [periplasm] + Succinate [cytosol] <=> Citrate [cytosol] + Succinate [periplasm] | several | - | - | -
succinate transport via proton symport (2 H), periplasmatic | 2 H+ [periplasm] + Succinate [periplasm] => 2 H+ [cytosol] + Succinate [cytosol] | several | - | - | -
Succinate transport via diffusion, periplasmatic | Succinate [cytosol] <=> Succinate [periplasm] | several | - | - | -
Succintate transport via proton symport (3 H), periplasmatic | 3 H+ [periplasm] + Succinate [periplasm] => 3 H+ [cytosol] + Succinate [cytosol] | several | - | - | -
Succinate diffusion extracellular to periplasm | Succinate [extracellular space] <=> Succinate [periplasm] | several | - | - | -
Carboxycelecoxib Glucuronide diffusion extracellular to periplasm | Carboxycelecoxib Glucuronide [extracellular space] <=> Carboxycelecoxib Glucuronide [periplasm] | several | - | - | -
Glucuronate transport in via proton symport Carboxycelecoxib Glucuronide, periplasmatic | Carboxycelecoxib Glucuronide [periplasm] + H+ [periplasm] => Carboxycelecoxib Glucuronide [cytosol] + H+ [cytosol] | several | - | - | -
beta-glucuronidase reaction product export Carboxycelecoxib, periplasmatic | Carboxycelecoxib [cytosol] => Carboxycelecoxib [periplasm] | several | - | - | -
Carboxycelecoxib diffusion extracellular to periplasm | Carboxycelecoxib [extracellular space] <=> Carboxycelecoxib [periplasm] | several | - | - | -
Celecoxib Glucuronide diffusion extracellular to periplasm | Celecoxib Glucuronide [extracellular space] <=> Celecoxib Glucuronide [periplasm] | several | - | - | -
Glucuronate transport in via proton symport Celecoxib Glucuronide, periplasmatic | Celecoxib Glucuronide [periplasm] + H+ [periplasm] => Celecoxib Glucuronide [cytosol] + H+ [cytosol] | several | - | - | -
beta-glucuronidase reaction product export Celecoxib, periplasmatic | Celecoxib [cytosol] => Celecoxib [periplasm] | several | - | - | -
Celecoxib diffusion extracellular to periplasm | Celecoxib [extracellular space] <=> Celecoxib [periplasm] | several | - | - | -
beta-glucuronidase reaction product export Clopidogrel Carboxylic Acid, periplasmatic | Clopidogrel Carboxylic Acid [cytosol] => Clopidogrel Carboxylic Acid [periplasm] | several | - | - | -
Clopidogrel Carboxylic Acid diffusion extracellular to periplasm | Clopidogrel Carboxylic Acid [extracellular space] <=> Clopidogrel Carboxylic Acid [periplasm] | several | - | - | -
Clopidogrel Acyl-Beta-D-Glucuronide diffusion extracellular to periplasm | Clopidogrel Acyl-Beta-D-Glucuronide [extracellular space] <=> Clopidogrel Acyl-Beta-D-Glucuronide [periplasm] | several | - | - | -
Glucuronate transport in via proton symport Clopidogrel Acyl-Beta-D-Glucuronide, periplasmatic | Clopidogrel Acyl-Beta-D-Glucuronide [periplasm] + H+ [periplasm] => Clopidogrel Acyl-Beta-D-Glucuronide [cytosol] + H+ [cytosol] | several | - | - | -
Chloride diffusion extracellular to periplasm | Chloride [extracellular space] <=> Chloride [periplasm] | several | - | - | -
Major Facilitator(MFS) TCDB:2.A.1.14.6, periplasmatic | Chloride [periplasm] <=> Chloride [cytosol] | several | - | - | -
carbon dioxide diffusion extracellular to periplasm | CO2 [extracellular space] <=> CO2 [periplasm] | several | - | - | -
CO2 Transporter via Diffusion, periplasmatic | CO2 [periplasm] <=> CO2 [cytosol] | several | - | - | -
Co2+ diffusion extracellular to periplasm | Co2+ [extracellular space] <=> Co2+ [periplasm] | several | - | - | -
cobalt transport in/out via permease (no H+), periplasmatic | Co2+ [cytosol] <=> Co2+ [periplasm] | several | - | - | -
L-Carnitine diffusion extracellular to periplasm | L-Carnitine [extracellular space] <=> L-Carnitine [periplasm] | several | - | - | -
Carnitine/butyrobetaine antiporter, periplasmatic | L-Carnitine [periplasm] + gamma-butyrobetaine [cytosol] <=> L-Carnitine [cytosol] + gamma-butyrobetaine [periplasm] | several | - | - | -
gamma-butyrobetaine diffusion extracellular to periplasm | gamma-butyrobetaine [extracellular space] <=> gamma-butyrobetaine [periplasm] | several | - | - | -
beta-glucuronidase reaction product export cerivastatin-M1, periplasmatic | cerivastatin-M1 [cytosol] => cerivastatin-M1 [periplasm] | several | - | - | -
cerivastatin-M1 diffusion extracellular to periplasm | cerivastatin-M1 [extracellular space] <=> cerivastatin-M1 [periplasm] | several | - | - | -
beta-glucuronidase reaction product export cerivastatin-M23, periplasmatic | cerivastatin-M23 [cytosol] => cerivastatin-M23 [periplasm] | several | - | - | -
cerivastatin-M23 diffusion extracellular to periplasm | cerivastatin-M23 [extracellular space] <=> cerivastatin-M23 [periplasm] | several | - | - | -
crotonobetaine diffusion extracellular to periplasm | crotonobetaine [extracellular space] <=> crotonobetaine [periplasm] | several | - | - | -
Crotonobetaine transport, periplasmatic | crotonobetaine [cytosol] => crotonobetaine [periplasm] | several | - | - | -
Cu2+ diffusion extracellular to periplasm | Cu2+ [extracellular space] <=> Cu2+ [periplasm] | several | - | - | -
Copper transport via ABC system, periplasmatic | ATP [cytosol] + Cu2+ [periplasm] + H2O [cytosol] => ADP [cytosol] + Cu2+ [cytosol] + H+ [cytosol] + phosphate [cytosol] | several | - | - | -
Copper export via ATPase, periplasmatic | ATP [cytosol] + Cu2+ [cytosol] + H2O [cytosol] => ADP [cytosol] + Cu2+ [periplasm] + H+ [cytosol] + phosphate [cytosol] | several | - | - | -
cerivastatin-M1-glucuronide diffusion extracellular to periplasm | cerivastatin-M1-glucuronide [extracellular space] <=> cerivastatin-M1-glucuronide [periplasm] | several | - | - | -
Glucuronate transport in via proton symport cerivastatin-M1-glucuronide, periplasmatic | cerivastatin-M1-glucuronide [periplasm] + H+ [periplasm] => cerivastatin-M1-glucuronide [cytosol] + H+ [cytosol] | several | - | - | -
cerivastatin-M23-glucuronide diffusion extracellular to periplasm | cerivastatin-M23-glucuronide [extracellular space] <=> cerivastatin-M23-glucuronide [periplasm] | several | - | - | -
Glucuronate transport in via proton symport cerivastatin-M23-glucuronide, periplasmatic | cerivastatin-M23-glucuronide [periplasm] + H+ [periplasm] => cerivastatin-M23-glucuronide [cytosol] + H+ [cytosol] | several | - | - | -
L-cysteine diffusion extracellular to periplasm | L-cysteine [extracellular space] <=> L-cysteine [periplasm] | several | - | - | -
L-cysteine reversible transport via proton symport, periplasmatic | L-cysteine [periplasm] + H+ [periplasm] <=> L-cysteine [cytosol] + H+ [cytosol] | several | - | - | -
Clonazepam diffusion extracellular to periplasm | Clonazepam [extracellular space] <=> Clonazepam [periplasm] | several | - | - | -
Deaminated Amiodarone Glucuronide (M14) diffusion extracellular to periplasm | Deaminated Amiodarone Glucuronide (M14) [extracellular space] <=> Deaminated Amiodarone Glucuronide (M14) [periplasm] | several | - | - | -
Glucuronate transport in via proton symport Deaminated Amiodarone Glucuronide (M14), periplasmatic | Deaminated Amiodarone Glucuronide (M14) [periplasm] + H+ [periplasm] => Deaminated Amiodarone Glucuronide (M14) [cytosol] + H+ [cytosol] | several | - | - | -
beta-glucuronidase reaction product export Deaminated Amiodarone (M5), periplasmatic | Deaminated Amiodarone (M5) [cytosol] => Deaminated Amiodarone (M5) [periplasm] | several | - | - | -
Deaminated Amiodarone (M5) diffusion extracellular to periplasm | Deaminated Amiodarone (M5) [extracellular space] <=> Deaminated Amiodarone (M5) [periplasm] | several | - | - | -
Diclofenac Acyl Glucuronide diffusion extracellular to periplasm | Diclofenac Acyl Glucuronide [extracellular space] <=> Diclofenac Acyl Glucuronide [periplasm] | several | - | - | -
Glucuronate transport in via proton symport Diclofenac Acyl Glucuronide, periplasmatic | Diclofenac Acyl Glucuronide [periplasm] + H+ [periplasm] => Diclofenac Acyl Glucuronide [cytosol] + H+ [cytosol] | several | - | - | -
beta-glucuronidase reaction product export Diclofenac, periplasmatic | Diclofenac [cytosol] => Diclofenac [periplasm] | several | - | - | -
Diclofenac diffusion extracellular to periplasm | Diclofenac [extracellular space] <=> Diclofenac [periplasm] | several | - | - | -
Di-N-Desethylamiodarone Glucuronide Conjugate (DDEA_Glc)  diffusion extracellular to periplasm | Di-N-Desethylamiodarone Glucuronide Conjugate (DDEA_Glc) [extracellular space] <=> Di-N-Desethylamiodarone Glucuronide Conjugate (DDEA_Glc) [periplasm] | several | - | - | -
Glucuronate transport in via proton symport Di-N-Desethylamiodarone Glucuronide Conjugate (DDEA_Glc), periplasmatic | Di-N-Desethylamiodarone Glucuronide Conjugate (DDEA_Glc) [periplasm] + H+ [periplasm] => Di-N-Desethylamiodarone Glucuronide Conjugate (DDEA_Glc) [cytosol] + H+ [cytosol] | several | - | - | -
beta-glucuronidase reaction product export Di-N-Desethylamiodarone (DDEA), periplasmatic | Di-N-Desethylamiodarone (DDEA) [cytosol] => Di-N-Desethylamiodarone (DDEA) [periplasm] | several | - | - | -
Di-N-Desethylamiodarone (DDEA)  diffusion extracellular to periplasm | Di-N-Desethylamiodarone (DDEA) [extracellular space] <=> Di-N-Desethylamiodarone (DDEA) [periplasm] | several | - | - | -
Desmethylastemozole Glucuronide diffusion extracellular to periplasm | Desmethylastemozole Glucuronide [extracellular space] <=> Desmethylastemozole Glucuronide [periplasm] | several | - | - | -
Glucuronate transport in via proton symport Desmethylastemozole Glucuronide, periplasmatic | Desmethylastemozole Glucuronide [periplasm] + H+ [periplasm] => Desmethylastemozole Glucuronide [cytosol] + H+ [cytosol] | several | - | - | -
beta-glucuronidase reaction product export Desmethylastemizole, periplasmatic | Desmethylastemizole [cytosol] => Desmethylastemizole [periplasm] | several | - | - | -
Desmethylastemizole diffusion extracellular to periplasm | Desmethylastemizole [extracellular space] <=> Desmethylastemizole [periplasm] | several | - | - | -
5,6-Dihydro-5-fluorouracil diffusion extracellular to periplasm | 5,6-Dihydro-5-fluorouracil [extracellular space] <=> 5,6-Dihydro-5-fluorouracil [periplasm] | several | - | - | -
5,6-Dihydro 5-Fluoro Uracil Transport via Faciliated Diffusion, periplasmatic | 5,6-Dihydro-5-fluorouracil [periplasm] <=> 5,6-Dihydro-5-fluorouracil [cytosol] | several | - | - | -
Digoxin 16-Glucuronide diffusion extracellular to periplasm | Digoxin 16-Glucuronide [extracellular space] <=> Digoxin 16-Glucuronide [periplasm] | several | - | - | -
Glucuronate transport in via proton symport Digoxin 16-Glucuronide, periplasmatic | Digoxin 16-Glucuronide [periplasm] + H+ [periplasm] => Digoxin 16-Glucuronide [cytosol] + H+ [cytosol] | several | - | - | -
beta-glucuronidase reaction product export Digoxin, periplasmatic | Digoxin [cytosol] => Digoxin [periplasm] | several | - | - | -
Digoxin diffusion extracellular to periplasm | Digoxin [extracellular space] <=> Digoxin [periplasm] | several | - | - | -
Deleobuvir Glucuronide diffusion extracellular to periplasm | Deleobuvir Glucuronide [extracellular space] <=> Deleobuvir Glucuronide [periplasm] | several | - | - | -
Glucuronate transport in via proton symport Deleobuvir Glucuronide, periplasmatic | Deleobuvir Glucuronide [periplasm] + H+ [periplasm] => Deleobuvir Glucuronide [cytosol] + H+ [cytosol] | several | - | - | -
beta-glucuronidase reaction product export Deleobuvir, periplasmatic | Deleobuvir [cytosol] => Deleobuvir [periplasm] | several | - | - | -
Deleobuvir diffusion extracellular to periplasm | Deleobuvir [extracellular space] <=> Deleobuvir [periplasm] | several | - | - | -
Dimethyl sulfoxide diffusion extracellular to periplasm | Dimethyl sulfoxide [extracellular space] <=> Dimethyl sulfoxide [periplasm] | several | - | - | -
Dimethyl sulfide diffusion extracellular to periplasm | Dimethyl sulfide [extracellular space] <=> Dimethyl sulfide [periplasm] | several | - | - | -
beta-glucuronidase reaction product export 5-O-Desmethyl Donepezil, periplasmatic | 5-O-Desmethyl Donepezil [cytosol] => 5-O-Desmethyl Donepezil [periplasm] | several | - | - | -
5-O-Desmethyl Donepezil diffusion extracellular to periplasm | 5-O-Desmethyl Donepezil [extracellular space] <=> 5-O-Desmethyl Donepezil [periplasm] | several | - | - | -
beta-glucuronidase reaction product export 6-O-Desmethyldonepezil, periplasmatic | 6-O-Desmethyldonepezil [cytosol] => 6-O-Desmethyldonepezil [periplasm] | several | - | - | -
6-O-Desmethyldonepezil diffusion extracellular to periplasm | 6-O-Desmethyldonepezil [extracellular space] <=> 6-O-Desmethyldonepezil [periplasm] | several | - | - | -
Donepezil Metabolite M11 diffusion extracellular to periplasm | Donepezil Metabolite M11 [extracellular space] <=> Donepezil Metabolite M11 [periplasm] | several | - | - | -
Glucuronate transport in via proton symport Donepezil Metabolite M11, periplasmatic | Donepezil Metabolite M11 [periplasm] + H+ [periplasm] => Donepezil Metabolite M11 [cytosol] + H+ [cytosol] | several | - | - | -
Donepezil Metabolite M12 diffusion extracellular to periplasm | Donepezil Metabolite M12 [extracellular space] <=> Donepezil Metabolite M12 [periplasm] | several | - | - | -
Glucuronate transport in via proton symport Donepezil Metabolite M12, periplasmatic | Donepezil Metabolite M12 [periplasm] + H+ [periplasm] => Donepezil Metabolite M12 [cytosol] + H+ [cytosol] | several | - | - | -
Donepezil Metabolite M13 diffusion extracellular to periplasm | Donepezil Metabolite M13 [extracellular space] <=> Donepezil Metabolite M13 [periplasm] | several | - | - | -
Glucuronate transport in via proton symport Donepezil Metabolite M13, periplasmatic | Donepezil Metabolite M13 [periplasm] + H+ [periplasm] => Donepezil Metabolite M13 [cytosol] + H+ [cytosol] | several | - | - | -
Donepezil Metabolite M14 diffusion extracellular to periplasm | Donepezil Metabolite M14 [extracellular space] <=> Donepezil Metabolite M14 [periplasm] | several | - | - | -
Glucuronate transport in via proton symport Donepezil Metabolite M14, periplasmatic | Donepezil Metabolite M14 [periplasm] + H+ [periplasm] => Donepezil Metabolite M14 [cytosol] + H+ [cytosol] | several | - | - | -
beta-glucuronidase reaction product export Donepezil Metabolite M9, periplasmatic | Donepezil Metabolite M9 [cytosol] => Donepezil Metabolite M9 [periplasm] | several | - | - | -
Donepezil Metabolite M9 diffusion extracellular to periplasm | Donepezil Metabolite M9 [extracellular space] <=> Donepezil Metabolite M9 [periplasm] | several | - | - | -
Etravarine Dihydroxylated Glucuronide diffusion extracellular to periplasm | Etravarine Dihydroxylated Glucuronide [extracellular space] <=> Etravarine Dihydroxylated Glucuronide [periplasm] | several | - | - | -
Glucuronate transport in via proton symport Etravarine Dihydroxylated Glucuronide, periplasmatic | Etravarine Dihydroxylated Glucuronide [periplasm] + H+ [periplasm] => Etravarine Dihydroxylated Glucuronide [cytosol] + H+ [cytosol] | several | - | - | -
beta-glucuronidase reaction product export Etravarine Dihydroxylated (M4  M5  M6), periplasmatic | Etravarine Dihydroxylated (M4, M5, M6) [cytosol] => Etravarine Dihydroxylated (M4, M5, M6) [periplasm] | several | - | - | -
Etravarine Dihydroxylated (M4, M5, M6) diffusion extracellular to periplasm | Etravarine Dihydroxylated (M4, M5, M6) [extracellular space] <=> Etravarine Dihydroxylated (M4, M5, M6) [periplasm] | several | - | - | -
Dihydroxyvoriconazole Glucuronide diffusion extracellular to periplasm | Dihydroxyvoriconazole Glucuronide [extracellular space] <=> Dihydroxyvoriconazole Glucuronide [periplasm] | several | - | - | -
Glucuronate transport in via proton symport Dihydroxyvoriconazole Glucuronide, periplasmatic | Dihydroxyvoriconazole Glucuronide [periplasm] + H+ [periplasm] => Dihydroxyvoriconazole Glucuronide [cytosol] + H+ [cytosol] | several | - | - | -